One subsystem of 2807624.3 (emmamglass/PATHGENN), a genome-scale metabolic model of Staphylococcus sp. SM9054: 7 reactions and 23 genes.
The model file names no subsystems; reactions are grouped by the subsystem or pathway that their identifiers have in BiGG, VMH, KEGG or MetaCyc, so a group may be only a fragment of its pathway.
Identifiers like elm:ELI_0642 are KEGG genes, often of other species, which seem to stand in for this genome's matching genes.

- Selenite + 3 NADPH + 4 H+ <-> Selenide + 3 H2O + 3 NADP in the cytosol. Hydrogen selenide:NADP+ oxidoreductase (EC 1.8.1.-, 1.8.1.9), encoded by elm:ELI_0642 or msal:DSM43276_02439 or sphz:E3D81_00260 or tnr:Thena_0898 or kyr:CVV65_01460 or sav:SAV1480 or myn:MyAD_13165 or sau:SA0719 or rpa:RPA3954 or fpf:DCC35_03125.
- H2O + ATP + Selenide <-> Selenophosphate + Phosphate + AMP + H+ in the cytosol. Selenide,Water Dikinase (EC 2.7.9.3), encoded by thw:BMG03_15990.
- Methylselenic acid + 2 NADPH + 3 H+ <-> Methaneselenol + 2 H2O + 2 NADP in the cytosol. methaneselenol:NADP+ oxidoreductase (EC 1.8.1.9), encoded by elm:ELI_0642 or msal:DSM43276_02439 or sphz:E3D81_00260 or tnr:Thena_0898 or kyr:CVV65_01460 or sav:SAV1480 or myn:MyAD_13165 or sau:SA0719 or rpa:RPA3954 or fpf:DCC35_03125.
- Selenate + ATP <-> Adenylylselenate + PPi in the cytosol. ATP:selenate adenylyltransferase (EC 2.7.7.4), encoded by aeh:Mlg_1260 or pmob:HG718_01310 or gur:Gura_3828 or pcay:FRD00_13355 or bju:BJ6T_83700 or aoz:HUE56_19560.
- O-Phosphorylhomoserine + Selenocysteine <-> Phosphate + Selenocystathionine in the cytosol. O-phosphorylhomoserine phosphate-lyase (adding selenocysteine) (EC 2.5.1.48), encoded by saun:SAKOR_00356.
- Selenocystathionine + H2O <-> NH3 + Pyruvate + Selenohomocysteine in the cytosol. Selenocystathionine L-homocysteine-lyase (deaminating) (EC 4.4.1.8), encoded by saun:SAKOR_00355 or fia:NA23_01565.
- 5-Methyltetrahydropteroyltri-L-glutamate + Selenohomocysteine <-> Tetrahydropteroyltri-L-glutamate + Selenomethionine in the cytosol. 5-methyltetrahydropteroyltri-L-glutamate:L-selenohomocysteine Se-methyltransferase (EC 2.1.1.13, 2.1.1.14), encoded by sagr:SAIL_20510 or daa:AKL17_2636 or sau:SA0344.

Genes: sagr:SAIL_20510, daa:AKL17_2636, sau:SA0344, elm:ELI_0642, msal:DSM43276_02439, sphz:E3D81_00260, tnr:Thena_0898, kyr:CVV65_01460, sav:SAV1480, myn:MyAD_13165, sau:SA0719, rpa:RPA3954, fpf:DCC35_03125, thw:BMG03_15990, aeh:Mlg_1260, pmob:HG718_01310, gur:Gura_3828, pcay:FRD00_13355, bju:BJ6T_83700, aoz:HUE56_19560, saun:SAKOR_00355, fia:NA23_01565, saun:SAKOR_00356

Subsystem: Selenocompound metabolism